One subsystem of Alcanivorax-pacificus (paromita98/RECONSTRUCTION-OF-GENOME-SCALE-METABOLIC-MODEL), a genome-scale metabolic model of Isoalcanivorax pacificus: 3 reactions.

- H+ + NADH + Maleylacetate → NAD + 3-Oxoadipate in the cytosol. 3-oxoadipate:NAD+ oxidoreductase (EC 1.3.1.32), no gene assigned. KEGG R02988; MetaNetX MNXR107871.
- H+ + NADPH + Maleylacetate → NADP + 3-Oxoadipate in the cytosol. 3-oxoadipate:NADP+ oxidoreductase (EC 1.3.1.32), no gene assigned. KEGG R02989; MetaNetX MNXR107872.
- H+ + NADH + 5-Methylmaleylacetate → NAD + 2-Methyl-3-oxoadipate in the cytosol. maleylacetate reductase (EC 1.3.1.32), no gene assigned.

Subsystem: 4,5-dichlorocatechol degradation